Pathway: Carbon metabolism - Marinomonas sp. THO17
KEGG pathway math01200
Organism: Marinomonas sp. THO17 (Prokaryotes > Bacteria > other Gammaproteobacteria > Marinomonas)
Projected from a reference pathway through KEGG orthologs, so not all of it need apply to this organism.
Only part of this genome's gene assignments is listed here.
Class: Pathway map

Carbon metabolism is the most basic aspect of life. This map presents an overall view of central carbon metabolism, where the number of carbons is shown for each compound denoted by a circle, excluding a cofactor (CoA, CoM, THF, or THMPT) that is replaced by an asterisk. The map contains carbon utilization pathways of glycolysis (map00010), pentose phosphate pathway (map00030), and citrate cycle (map00020), and six known carbon fixation pathways (map00710 and map00720) as well as some pathways of methane metabolism (map00680). The six carbon fixation pathways are: (1) reductive pentose phosphate cycle (Calvin cycle) in plants and cyanobacteria that perform oxygenic photosynthesis, (2) reductive citrate cycle in photosynthetic green sulfur bacteria and some chemolithoautotrophs, (3) 3-hydroxypropionate bi-cycle in photosynthetic green nonsulfur bacteria, two variants of 4-hydroxybutyrate pathways in Crenarchaeota called (4) hydroxypropionate-hydroxybutyrate cycle and (5) dicarboxylate-hydroxybutyrate cycle, and (6) reductive acetyl-CoA pathway in methanogenic bacteria.

Glycolysis, core module involving three-carbon compounds (module M00002, complete in this genome):
Step 1: Glycerone phosphate <=> D-Glyceraldehyde 3-phosphate. D-Glyceraldehyde 3-phosphate <=> Glycerone phosphate (R01015, EC 5.3.1.1). Catalysed by triosephosphate isomerase (TIM): tpiA (THO17_29600).
Step 2: D-Glyceraldehyde 3-phosphate <=> 3-Phospho-D-glyceroyl phosphate. Reaction R01061 or R01063.
Step 3: 3-Phospho-D-glyceroyl phosphate <=> 3-Phospho-D-glycerate. ATP + 3-Phospho-D-glycerate <=> ADP + 3-Phospho-D-glyceroyl phosphate (R01512, EC 2.7.2.3). Catalysed by phosphoglycerate kinase: THO17_24170.
Step 4: 3-Phospho-D-glycerate <=> 2-Phospho-D-glycerate. 2-Phospho-D-glycerate <=> 3-Phospho-D-glycerate (R01518, EC 5.4.2.12). Catalysed by 2,3-bisphosphoglycerate-independent phosphoglycerate mutase: gpmM (THO17_28140).
Step 5: 2-Phospho-D-glycerate <=> Phosphoenolpyruvate. 2-Phospho-D-glycerate <=> Phosphoenolpyruvate + H2O (R00658, EC 4.2.1.11). Catalysed by enolase 1/2/3: eno (THO17_32180).
Step 6: Phosphoenolpyruvate => Pyruvate. ATP + Pyruvate <=> ADP + Phosphoenolpyruvate (R00200, EC 2.7.1.40). Catalysed by pyruvate kinase: pyk (THO17_30570).

Pentose phosphate pathway, non-oxidative phase, fructose-6P => ribose-5P (module M00007, complete in this genome):
Step 1: D-Fructose 6-phosphate + D-Glyceraldehyde 3-phosphate <=> D-Erythrose 4-phosphate + D-Xylulose 5-phosphate (R01067, EC 2.2.1.1). Catalysed by transketolase: tkt (THO17_24150).
Step 2: D-Erythrose 4-phosphate + D-Fructose 6-phosphate <=> Sedoheptulose 7-phosphate + D-Glyceraldehyde 3-phosphate. Sedoheptulose 7-phosphate + D-Glyceraldehyde 3-phosphate <=> D-Erythrose 4-phosphate + D-Fructose 6-phosphate (R08575, EC 2.2.1.2). Catalysed by transaldolase: tal (THO17_06820).
Step 3: Sedoheptulose 7-phosphate + D-Glyceraldehyde 3-phosphate <=> D-Ribose 5-phosphate + D-Xylulose 5-phosphate (R01641, EC 2.2.1.1). Catalysed by transketolase: tkt.
Step 4: D-Xylulose 5-phosphate <=> D-Ribulose 5-phosphate. D-Ribulose 5-phosphate <=> D-Xylulose 5-phosphate (R01529, EC 5.1.3.1). Catalysed by ribulose-phosphate 3-epimerase: rpe (THO17_29940).
Step 5: D-Ribulose 5-phosphate <=> D-Ribose 5-phosphate. D-Ribose 5-phosphate <=> D-Ribulose 5-phosphate (R01056, EC 5.3.1.6). Catalysed by ribose 5-phosphate isomerase A: rpiA (THO17_25220).

Glycine cleavage system (module M00621, complete in this genome):
Step 1: Glycine + Lipoylprotein <=> [Protein]-S8-aminomethyldihydrolipoyllysine + CO2 (R03425, EC 1.4.4.2). Catalysed by glycine cleavage system P protein (glycine dehydrogenase): gcvP (THO17_05020).
Step 2: [Protein]-S8-aminomethyldihydrolipoyllysine + Tetrahydrofolate <=> Dihydrolipoylprotein + 5,10-Methylenetetrahydrofolate + Ammonia (R04125, EC 2.1.2.10). Catalysed by glycine cleavage system T protein (aminomethyltransferase): gcvT (THO17_04990).
Step 3: Dihydrolipoylprotein => Lipoylprotein. Dihydrolipoylprotein + NAD+ <=> Lipoylprotein + NADH + H+ (R03815, EC 1.8.1.4). Catalysed by dihydrolipoyl dehydrogenase: lpdA_1 (THO17_09650), lpdA_2 (THO17_22530).
Step 4: From the substrate of step 2: Glycine + Tetrahydrofolate => Ammonia + 5,10-Methylenetetrahydrofolate. Glycine + Tetrahydrofolate + NAD+ <=> 5,10-Methylenetetrahydrofolate + Ammonia + CO2 + NADH + H+ (R01221, EC 1.4.1.27). Catalysed by glycine cleavage system P protein (glycine dehydrogenase): gcvP; dihydrolipoyl dehydrogenase: lpdA_1, lpdA_2; glycine cleavage system T protein (aminomethyltransferase): gcvT; glycine cleavage system H protein: gcvH (THO17_05010).

Cysteine biosynthesis, serine => cysteine (module M00021, complete in this genome):
Step 1: L-Serine => O-Acetyl-L-serine. L-Serine + Acetyl-CoA <=> O-Acetyl-L-serine + CoA (R00586, EC 2.3.1.30). Catalysed by serine O-acetyltransferase: cysE (THO17_14390).
Step 2: O-Acetyl-L-serine + Hydrogen sulfide => L-Cysteine. O-Acetyl-L-serine + Hydrogen sulfide <=> L-Cysteine + Acetate (R00897, EC 2.5.1.47). Catalysed by cysteine synthase: cysK (THO17_06890).

Citrate cycle, first carbon oxidation, oxaloacetate => 2-oxoglutarate (module M00010, complete in this genome):
Step 1: Oxaloacetate + Acetyl-CoA <=> Citrate. Citrate + CoA <=> Acetyl-CoA + H2O + Oxaloacetate (R00351, EC 2.3.3.1, 2.3.3.5). Catalysed by citrate synthase: gltA (THO17_09720); 2-methylcitrate synthase: prpC (THO17_29180).
Step 2: Citrate => Isocitrate. Reaction R01325 then R01900 or R01324.
Step 3: Isocitrate => 2-Oxoglutarate. Isocitrate + NADP+ <=> Oxalosuccinate + NADPH + H+ (R01899, EC 1.1.1.42). Catalysed by isocitrate dehydrogenase: THO17_12940. Then: Oxalosuccinate <=> 2-Oxoglutarate + CO2 (R00268, EC 1.1.1.42). Catalysed by isocitrate dehydrogenase: THO17_12940. Alternatively: Isocitrate + NADP+ <=> 2-Oxoglutarate + CO2 + NADPH + H+ (R00267, EC 1.1.1.42). Catalysed by isocitrate dehydrogenase: THO17_12940.

Phosphate acetyltransferase-acetate kinase pathway, acetyl-CoA => acetate (module M00579, complete in this genome):
Step 1: Acetyl-CoA <=> Acetyl phosphate. Acetyl-CoA + Orthophosphate <=> CoA + Acetyl phosphate (R00230, EC 2.3.1.8). Catalysed by phosphate acetyltransferase: pta (THO17_02590).
Step 2: Acetyl phosphate <=> Acetate. ATP + Acetate <=> ADP + Acetyl phosphate (R00315, EC 2.7.2.1). Catalysed by acetate kinase: ackA (THO17_02600).

Pentose phosphate pathway (Pentose phosphate cycle) (module M00004, partly present):
Step 1: beta-D-Glucose 6-phosphate => D-Glucono-1,5-lactone 6-phosphate. beta-D-Glucose 6-phosphate + NADP+ <=> D-Glucono-1,5-lactone 6-phosphate + NADPH + H+ (R02736, EC 1.1.1.363, 1.1.1.49). Catalysed by glucose-6-phosphate 1-dehydrogenase: zwf (THO17_29750). Alternatively: beta-D-Glucose 6-phosphate + NAD+ <=> D-Glucono-1,5-lactone 6-phosphate + NADH + H+ (R10907, EC 1.1.1.363). Catalysed by glucose-6-phosphate 1-dehydrogenase: zwf.
Step 2: D-Glucono-1,5-lactone 6-phosphate => 6-Phospho-D-gluconate. Reaction R02035.
Step 3: 6-Phospho-D-gluconate => D-Ribulose 5-phosphate. 6-Phospho-D-gluconate + NADP+ <=> D-Ribulose 5-phosphate + CO2 + NADPH + H+ (R01528, EC 1.1.1.44). Catalysed by 6-phosphogluconate dehydrogenase: gndA (THO17_15380). Alternatively: 6-Phospho-D-gluconate + NAD+ <=> D-Ribulose 5-phosphate + CO2 + NADH + H+ (R10221, EC 1.1.1.343). Catalysed by 6-phosphogluconate dehydrogenase: gndA.
Step 4: D-Ribulose 5-phosphate <=> D-Xylulose 5-phosphate. Reaction R01529 (rpe), as in step 4 of module M00007.
Step 5: From the product of step 3: D-Ribulose 5-phosphate <=> D-Ribose 5-phosphate. Reaction R01056 (rpiA), as in step 5 of module M00007.
Step 6: D-Ribose 5-phosphate + D-Xylulose 5-phosphate <=> Sedoheptulose 7-phosphate + D-Glyceraldehyde 3-phosphate. Reaction R01641 (tkt), as in step 3 of module M00007.
Step 7: Sedoheptulose 7-phosphate + D-Glyceraldehyde 3-phosphate <=> D-Erythrose 4-phosphate + D-Fructose 6-phosphate. Reaction R08575 (tal), as in step 2 of module M00007.
Step 8: D-Erythrose 4-phosphate + D-Xylulose 5-phosphate <=> D-Fructose 6-phosphate + D-Glyceraldehyde 3-phosphate. Reaction R01067 (tkt), as in step 1 of module M00007.
Step 9: D-Fructose 6-phosphate <=> alpha-D-Glucose 6-phosphate. alpha-D-Glucose 6-phosphate <=> D-Fructose 6-phosphate (R13199, EC 5.3.1.9). Catalysed by glucose-6-phosphate isomerase: pgi (THO17_19980).
Step 10: alpha-D-Glucose 6-phosphate <=> beta-D-Glucose 6-phosphate (R02739, EC 5.3.1.9). Catalysed by glucose-6-phosphate isomerase: pgi.

Reductive pentose phosphate cycle (Calvin cycle) (module M00165, partly present):
Step 1: CO2 + D-Ribulose 1,5-bisphosphate => 3-Phospho-D-glycerate. Reaction R00024.
Step 2: 3-Phospho-D-glycerate <=> 3-Phospho-D-glyceroyl phosphate. Reaction R01512 (THO17_24170), as in step 3 of module M00002.
Step 3: 3-Phospho-D-glyceroyl phosphate <=> D-Glyceraldehyde 3-phosphate. Reaction R01061 or R01063.
Step 4: D-Glyceraldehyde 3-phosphate <=> Glycerone phosphate. Reaction R01015 (tpiA), as in step 1 of module M00002.
Step 5: D-Glyceraldehyde 3-phosphate + Glycerone phosphate <=> D-Fructose 1,6-bisphosphate. D-Fructose 1,6-bisphosphate <=> Glycerone phosphate + D-Glyceraldehyde 3-phosphate (R01068, EC 4.1.2.13). Catalysed by fructose-bisphosphate aldolase, class II: fba (THO17_24180).
Step 6: D-Fructose 1,6-bisphosphate => D-Fructose 6-phosphate. Reaction R00762.
Step 7: D-Fructose 6-phosphate + D-Glyceraldehyde 3-phosphate <=> D-Erythrose 4-phosphate + D-Xylulose 5-phosphate. Reaction R01067 (tkt), as in step 1 of module M00007.
Step 8: D-Erythrose 4-phosphate + Glycerone phosphate => Sedoheptulose 1,7-bisphosphate. Sedoheptulose 1,7-bisphosphate <=> Glycerone phosphate + D-Erythrose 4-phosphate (R01829, EC 4.1.2.13). Catalysed by fructose-bisphosphate aldolase, class II: fba.
Step 9: From the product of step 7: D-Erythrose 4-phosphate + D-Fructose 6-phosphate <=> Sedoheptulose 7-phosphate + D-Glyceraldehyde 3-phosphate. Reaction R08575 (tal), as in step 2 of module M00007.
Step 10: From the product of step 8: Sedoheptulose 1,7-bisphosphate => Sedoheptulose 7-phosphate. Reaction R01845.
Step 11: Sedoheptulose 7-phosphate + D-Glyceraldehyde 3-phosphate <=> D-Ribose 5-phosphate + D-Xylulose 5-phosphate. Reaction R01641 (tkt), as in step 3 of module M00007.
Step 12: D-Ribose 5-phosphate <=> D-Ribulose 5-phosphate. Reaction R01056 (rpiA), as in step 5 of module M00007.
Step 13: From the product of step 11: D-Xylulose 5-phosphate <=> D-Ribulose 5-phosphate. Reaction R01529 (rpe), as in step 4 of module M00007.
Step 14: D-Ribulose 5-phosphate => D-Ribulose 1,5-bisphosphate. Reaction R01523.

Further reactions:
- Acetyl-CoA => Malonyl-CoA. ATP + Acetyl-CoA + HCO3- <=> ADP + Orthophosphate + Malonyl-CoA (R00742, EC 6.4.1.2). Catalysed by acetyl-CoA carboxylase, biotin carboxylase subunit: accC (THO17_11900); acetyl-CoA carboxylase carboxyl transferase subunit alpha: accA (THO17_32100); acetyl-CoA carboxylase carboxyl transferase subunit beta: accD (THO17_05500); acetyl-CoA carboxylase biotin carboxyl carrier protein: accB (THO17_11890).
- 3-Hydroxypropionyl-CoA => Propenoyl-CoA. 3-Hydroxypropionyl-CoA <=> Propenoyl-CoA + H2O (R03045, EC 4.2.1.17). Catalysed by 3-hydroxyacyl-CoA dehydrogenase / enoyl-CoA hydratase / 3-hydroxybutyryl-CoA epimerase / enoyl-CoA isomerase: fadB (THO17_35640).
- Succinate <=> Fumarate. Quinone + Succinate <=> Hydroquinone + Fumarate (R02164, EC 1.3.5.1). Catalysed by succinate dehydrogenase flavoprotein subunit: sdhA (THO17_09690); succinate dehydrogenase iron-sulfur subunit: THO17_09680; succinate dehydrogenase cytochrome b subunit: sdhC_1 (THO17_04630), sdhC_2 (THO17_09710); succinate dehydrogenase membrane anchor subunit: THO17_04640.
- Fumarate <=> (S)-Malate. (S)-Malate <=> Fumarate + H2O (R01082, EC 4.2.1.2). Catalysed by fumarate hydratase, class II: fumC (THO17_28650).
- Crotonoyl-CoA <=> (S)-3-Hydroxybutanoyl-CoA. (S)-3-Hydroxybutanoyl-CoA <=> Crotonoyl-CoA + H2O (R03026, EC 4.2.1.17). Catalysed by 3-hydroxyacyl-CoA dehydrogenase / enoyl-CoA hydratase / 3-hydroxybutyryl-CoA epimerase / enoyl-CoA isomerase: fadB.
- (S)-3-Hydroxybutanoyl-CoA <=> Acetoacetyl-CoA. (S)-3-Hydroxybutanoyl-CoA + NAD+ <=> Acetoacetyl-CoA + NADH + H+ (R01975, EC 1.1.1.35). Catalysed by 3-hydroxyacyl-CoA dehydrogenase / enoyl-CoA hydratase / 3-hydroxybutyryl-CoA epimerase / enoyl-CoA isomerase: fadB.
- Pyruvate => Phosphoenolpyruvate. ATP + Pyruvate + H2O <=> AMP + Phosphoenolpyruvate + Orthophosphate (R00199, EC 2.7.9.2). Catalysed by pyruvate, water dikinase: ppsA (THO17_33690).
- Phosphoenolpyruvate => Oxaloacetate. Orthophosphate + Oxaloacetate <=> H2O + Phosphoenolpyruvate + CO2 (R00345, EC 4.1.1.31). Catalysed by phosphoenolpyruvate carboxylase: ppc (THO17_31760).
- Succinate <=> Succinyl-CoA. ATP + Succinate + CoA <=> ADP + Orthophosphate + Succinyl-CoA (R00405, EC 6.2.1.5). Catalysed by succinyl-CoA synthetase alpha subunit: sucD (THO17_09630); succinyl-CoA synthetase beta subunit: sucC (THO17_09640).
- alpha-D-Glucose => alpha-D-Glucose 6-phosphate. ATP + alpha-D-Glucose <=> ADP + alpha-D-Glucose 6-phosphate (R01786, EC 2.7.1.2). Catalysed by glucokinase: glk (THO17_29740).
- Glyoxylate + L-Glutamate => 2-Oxoglutarate + Glycine. Glycine + 2-Oxoglutarate <=> Glyoxylate + L-Glutamate (R00372, EC 2.6.1.44). Catalysed by alanine-glyoxylate transaminase / serine-glyoxylate transaminase / serine-pyruvate transaminase: THO17_00970.
- Glyoxylate => Glycine. L-Alanine + Glyoxylate <=> Pyruvate + Glycine (R00369, EC 2.6.1.44). Catalysed by alanine-glyoxylate transaminase / serine-glyoxylate transaminase / serine-pyruvate transaminase: THO17_00970.
- L-Serine + Glyoxylate <=> Hydroxypyruvate + Glycine (R00588, EC 2.6.1.45). Catalysed by alanine-glyoxylate transaminase / serine-glyoxylate transaminase / serine-pyruvate transaminase: THO17_00970.
- Acetate => Acetyl-CoA. ATP + Acetate + CoA <=> AMP + Diphosphate + Acetyl-CoA (R00235, EC 6.2.1.1). Catalysed by acetyl-CoA synthetase: acs (THO17_12130).
- 10-Formyltetrahydrofolate => 5,10-Methenyltetrahydrofolate. 5,10-Methenyltetrahydrofolate + H2O <=> 10-Formyltetrahydrofolate + H+ (R01655, EC 3.5.4.9). Catalysed by methylenetetrahydrofolate dehydrogenase (NADP+) / methenyltetrahydrofolate cyclohydrolase: folD_1 (THO17_16550), folD_2 (THO17_18790).
- 5,10-Methenyltetrahydrofolate => 5,10-Methylenetetrahydrofolate. 5,10-Methylenetetrahydrofolate + NADP+ <=> 5,10-Methenyltetrahydrofolate + NADPH (R01220, EC 1.5.1.5). Catalysed by methylenetetrahydrofolate dehydrogenase (NADP+) / methenyltetrahydrofolate cyclohydrolase: folD_1, folD_2.
- 6-Phospho-D-gluconate => 2-Dehydro-3-deoxy-6-phospho-D-gluconate. 6-Phospho-D-gluconate <=> 2-Dehydro-3-deoxy-6-phospho-D-gluconate + H2O (R02036, EC 4.2.1.12). Catalysed by phosphogluconate dehydratase: edd (THO17_30590).
- 3-Phosphonooxypyruvate => O-Phospho-L-serine. O-Phospho-L-serine + 2-Oxoglutarate <=> 3-Phosphonooxypyruvate + L-Glutamate (R04173, EC 2.6.1.52). Catalysed by phosphoserine aminotransferase: serC (THO17_10240).
- 2-Methylcitrate => (Z)-But-2-ene-1,2,3-tricarboxylate. 2-Methylcitrate <=> (Z)-But-2-ene-1,2,3-tricarboxylate + H2O (R04424, EC 4.2.1.79). Catalysed by 2-methylcitrate dehydratase: prpD (THO17_29170).
- (S)-Malate <=> Acetyl-CoA + Glyoxylate. (S)-Malate + CoA <=> Acetyl-CoA + H2O + Glyoxylate (R00472, EC 2.3.3.9). Catalysed by malate synthase: THO17_31470.
- Pyruvate => Acetyl-CoA. Pyruvate + CoA + NAD+ <=> Acetyl-CoA + CO2 + NADH + H+ (R00209, EC 1.2.1.104). Catalysed by pyruvate dehydrogenase E1 component: aceE (THO17_02620); dihydrolipoyl dehydrogenase: lpdA_1, lpdA_2; pyruvate dehydrogenase E2 component (dihydrolipoyllysine-residue acetyltransferase): aceF (THO17_02630).
- Crotonoyl-CoA => Butanoyl-CoA. Butanoyl-CoA + NAD+ <=> Crotonoyl-CoA + NADH + H+ (R01171, EC 1.3.1.44). Catalysed by enoyl-[acyl-carrier protein] reductase / trans-2-enoyl-CoA reductase (NAD+): THO17_10300.
- 2-Oxoglutarate => Succinyl-CoA. 2-Oxoglutarate + CoA + NAD+ <=> Succinyl-CoA + CO2 + NADH + H+ (R08549, EC 1.2.1.105). Catalysed by dihydrolipoyl dehydrogenase: lpdA_1, lpdA_2; 2-oxoglutarate dehydrogenase E2 component (dihydrolipoamide succinyltransferase): odhB (THO17_09660).
- alpha-D-Glucose 6-phosphate <=> beta-D-Fructose 6-phosphate (R02740, EC 5.3.1.9). Catalysed by glucose-6-phosphate isomerase: pgi.
- L-Serine => Ammonia + Pyruvate. L-Serine <=> Pyruvate + Ammonia (R00220, EC 4.3.1.19). Catalysed by threonine dehydratase: ilvA_1 (THO17_17340), ilvA_2 (THO17_25230).
- Formaldehyde => Formate. S-Formylglutathione + H2O <=> Formate + Glutathione (R00527, EC 3.1.2.12). Catalysed by S-formylglutathione hydrolase: fghA (THO17_28710).

Other genes on the map:
- prpB (THO17_29190): methylisocitrate lyase [K03417; EC 4.1.3.30]

Modules complete in this genome:
- Cysteine biosynthesis, serine => cysteine (M00021)
- Citrate cycle, first carbon oxidation, oxaloacetate => 2-oxoglutarate (M00010)
- Citrate cycle, second carbon oxidation, 2-oxoglutarate => oxaloacetate (M00011)
- Glycolysis, core module involving three-carbon compounds (M00002)
- Pentose phosphate pathway, non-oxidative phase, fructose-6P => ribose-5P (M00007)
- Glycine cleavage system (M00621)
- Phosphate acetyltransferase-acetate kinase pathway, acetyl-CoA => acetate (M00579)
- Pyruvate oxidation, pyruvate => acetyl-CoA (M00307)
- Methylcitrate cycle (M00982)
